P2_G9 (Mvgnu/glyclact): Transport, extracellular
Organism: an organism or community that the file does not name
27 reactions and 15 genes.
The model file names no subsystems; reactions are grouped by the subsystem or pathway that their identifiers have in BiGG, VMH, KEGG or MetaCyc, so a group may be only a fragment of its pathway.

- (R)-Propane-1,2-diol [cytosol] ⇌ (R)-Propane-1,2-diol [extracellular space]. Assumed Passive Diffusion into Extracellular Space, no gene assigned.
- 2 methylbutyraldehyde [cytosol] ⇌ 2 methylbutyraldehyde [extracellular space]. 2 Methylbutanal transport  extracellular, no gene assigned.
- Acetaldehyde [extracellular space] ⇌ Acetaldehyde [cytosol]. Acetaldehyde reversible transport, spontaneous (no gene).
- N-Acetyl-D-mannosamine [extracellular space] + Phosphoenolpyruvate [cytosol] → N-Acetyl-D-mannosamine 6-phosphate [cytosol] + Pyruvate [cytosol]. N-acetyl-D-mannosamine transport via PTS, encoded by KEHDBFFF_03900.
- 2-Oxoglutarate [extracellular space] + H+ [extracellular space] → 2-Oxoglutarate [cytosol] + H+ [cytosol]. 2 oxoglutarate reversible transport via symport, encoded by KEHDBFFF_00233.
- Benzoate [extracellular space] ⇌ Benzoate [cytosol]. Benzoate transport (diffusion), spontaneous (no gene).
- CO2 [extracellular space] ⇌ CO2 [cytosol]. CO2 transporter via diffusion, spontaneous (no gene).
- L-Cysteine [extracellular space] + H+ [extracellular space] → L-Cysteine [cytosol] + H+ [cytosol]. L cysteine reversible transport via proton symport, encoded by KEHDBFFF_02720.
- Deoxyadenosine [extracellular space] + H+ [extracellular space] → Deoxyadenosine [cytosol] + H+ [cytosol]. Deoxyadenosine transport in via proton symport, encoded by KEHDBFFF_01906.
- Deoxycytidine [extracellular space] + H+ [extracellular space] → Deoxycytidine [cytosol] + H+ [cytosol]. Deoxycytidine transport in via proton symport, encoded by KEHDBFFF_01906.
- ATP [cytosol] + Deoxyribose [extracellular space] + H2O [cytosol] → ADP [cytosol] + Deoxyribose [cytosol] + H+ [cytosol] + Phosphate [cytosol]. Deoxyribose transport via ABC system, encoded by KEHDBFFF_00266 and KEHDBFFF_01210 and KEHDBFFF_04424.
- Deoxyuridine [extracellular space] + H+ [extracellular space] → Deoxyuridine [cytosol] + H+ [cytosol]. Deoxyuridine transport in via proton symport, encoded by KEHDBFFF_01906.
- Fe2+ [extracellular space] → Fe2+ [cytosol]. Iron  II  transport, encoded by KEHDBFFF_01529 or KEHDBFFF_03890.
- D-Fructose [extracellular space] + Phosphoenolpyruvate [cytosol] → D-Fructose 6-phosphate [cytosol] + Pyruvate [cytosol]. Fructose transport via PEP:Pyr PTS (f6p generating), encoded by KEHDBFFF_04021 or KEHDBFFF_04392.
- Guanine [extracellular space] ⇌ Guanine [cytosol]. Guanine transport, encoded by KEHDBFFF_00174.
- Octadecenoate (n-C18:1) [extracellular space] ⇌ Octadecenoate (n-C18:1) [cytosol]. Octadecenoate  n C181  transport in via uniport, no gene assigned.
- Phenylacetaldehyde [cytosol] ⇌ Phenylacetaldehyde [extracellular space]. Phenylacetaldehyde transport  extracellular, no gene assigned.
- Protoheme [extracellular space] ⇌ Protoheme [cytosol]. Heme transport, no gene assigned.
- H+ [extracellular space] + L-Proline [extracellular space] → H+ [cytosol] + L-Proline [cytosol]. L proline reversible transport via proton symport, encoded by KEHDBFFF_02811.
- H+ [extracellular space] + Spermidine [cytosol] → H+ [cytosol] + Spermidine [extracellular space]. Spermidine transport in via proton antiport, encoded by KEHDBFFF_00105.
- L Sorbose C6H12O6 [extracellular space] ⇌ L Sorbose C6H12O6 [cytosol]. L sorbose reversible transport, no gene assigned.
- H+ [extracellular space] + Succinate [extracellular space] → H+ [cytosol] + Succinate [cytosol]. Succinate transport via proton symport, encoded by KEHDBFFF_00233.
- Thymine [extracellular space] ⇌ Thymine [cytosol]. Thymine reversible transport via facilated diffusion, encoded by KEHDBFFF_00174.
- Uracil [extracellular space] ⇌ Uracil [cytosol]. Uracil transport via facilated diffusion, encoded by KEHDBFFF_00174.
- H+ [extracellular space] + Uridine [extracellular space] → H+ [cytosol] + Uridine [cytosol]. Uridine transport in via proton symport, encoded by KEHDBFFF_01906.
- D-Xylose [extracellular space] ⇌ D-Xylose [cytosol]. D xylose reversible transport, encoded by KEHDBFFF_03542.
- L-Homoserine [extracellular space] ⇌ L-Homoserine [cytosol]. Major Facilitator(MFS) TCDB:2.A.1.44.1, no gene assigned.